L-isoleucine biosynthesis III in Acidaminococcus fermentans DSM 20731
Subsystem of Generated by homology with MetaCyc database (JunGeng/Microbiota-D3), a genome-scale metabolic model of Acidaminococcus fermentans DSM 20731. It holds 3 reactions and 5 genes.

reaction | equation | compartment | EC | gene rule | PMID
ACETOOHBUTSYN-RXN: (S)-2-aceto-2-hydroxybutanoate synthase;acetohydroxybutanoate synthase;pyruvate:2-oxobutanoate acetaldehydetransferase (decarboxylating) | 2-oxobutanoate + H+ + pyruvate => (S)-2-aceto-2-hydroxybutanoate + CO2 | system | 2.2.1.6 | ilvN or ilvB or ilvB or ilvN | -
ACETOOHBUTREDUCTOISOM-RXN: (R)-2,3-dihydroxy-3-methylpentanoate isomeroreductase;(R)-2,3-dihydroxy-3-methylpentanoate:NADP+ oxidoreductase (isomerizing) | (S)-2-aceto-2-hydroxybutanoate + NADPH + H+ => (R)-2,3-dihydroxy-3-methylpentanoate + NADP+ | system | 1.1.1.86 | ilvC | -
DIHYDROXYMETVALDEHYDRAT-RXN: 2,3-dihydroxy-3-methylvalerate hydro-lyase;(R)-2,3-dihydroxy-3-methylpentanoate dehydratase;dihydroxy-acid dehydratase | (R)-2,3-dihydroxy-3-methylpentanoate => (S)-3-methyl-2-oxopentanoate + H2O | system | 4.2.1.9 | ilvD or ilvD or WP_081443292.1 | -